Pathway: Biosynthesis of nucleotide sugars - Vibrio anguillarum M3
KEGG pathway lag01250
Organism: Vibrio anguillarum M3 (Prokaryotes > Bacteria > other Gammaproteobacteria > Vibrio)
The steps and any description are KEGG's general ones. This genome's genes are matched to them by orthology.
Only part of this genome's gene assignments is listed here.
Class: Pathway map

## UDP-MurNAc biosynthesis, Fru-6P => UDP-MurNAc (module M00995, complete in this genome)
1. D-Fructose 6-phosphate => D-Glucosamine 6-phosphate. L-Glutamine + D-Fructose 6-phosphate <=> L-Glutamate + D-Glucosamine 6-phosphate (R00768, EC 2.6.1.16). Catalysed by glutamine---fructose-6-phosphate transaminase (isomerizing): N175_13455.
2. D-Glucosamine 6-phosphate => alpha-D-Glucosamine 1-phosphate. alpha-D-Glucosamine 1-phosphate <=> D-Glucosamine 6-phosphate (R02060, EC 5.4.2.10). Catalysed by phosphoglucosamine mutase: glmM (N175_12435).
3. alpha-D-Glucosamine 1-phosphate => N-Acetyl-alpha-D-glucosamine 1-phosphate. Acetyl-CoA + alpha-D-Glucosamine 1-phosphate <=> CoA + N-Acetyl-alpha-D-glucosamine 1-phosphate (R05332, EC 2.3.1.157). Catalysed by bifunctional UDP-N-acetylglucosamine pyrophosphorylase / glucosamine-1-phosphate N-acetyltransferase: glmU (N175_01185).
4. N-Acetyl-alpha-D-glucosamine 1-phosphate => UDP-N-acetyl-alpha-D-glucosamine. UTP + N-Acetyl-alpha-D-glucosamine 1-phosphate <=> Diphosphate + UDP-N-acetyl-alpha-D-glucosamine (R00416, EC 2.7.7.23). Catalysed by bifunctional UDP-N-acetylglucosamine pyrophosphorylase / glucosamine-1-phosphate N-acetyltransferase: glmU.
5. UDP-N-acetyl-alpha-D-glucosamine => UDP-N-acetyl-3-(1-carboxyvinyl)-D-glucosamine. Reaction R00660.
6. UDP-N-acetyl-3-(1-carboxyvinyl)-D-glucosamine => UDP-N-acetylmuramate. UDP-N-acetylmuramate + NAD+ <=> UDP-N-acetyl-3-(1-carboxyvinyl)-D-glucosamine + NADH + H+ (R03191, EC 1.3.1.98). Catalysed by UDP-N-acetylmuramate dehydrogenase: murB (N175_14460). Alternatively: UDP-N-acetylmuramate + NADP+ <=> UDP-N-acetyl-3-(1-carboxyvinyl)-D-glucosamine + NADPH + H+ (R03192, EC 1.3.1.98). Catalysed by UDP-N-acetylmuramate dehydrogenase: murB.

## CMP-KDO biosynthesis, ribulose-5P => CMP-KDO (module M00063, complete in this genome)
1. D-Ribulose 5-phosphate => D-Arabinose 5-phosphate. D-Arabinose 5-phosphate <=> D-Ribulose 5-phosphate (R01530, EC 5.3.1.13). Catalysed by arabinose-5-phosphate isomerase: N175_03380.
2. D-Arabinose 5-phosphate => 3-Deoxy-D-manno-octulosonate 8-phosphate. 3-Deoxy-D-manno-octulosonate 8-phosphate + Orthophosphate <=> Phosphoenolpyruvate + D-Arabinose 5-phosphate + H2O (R03254, EC 2.5.1.55). Catalysed by 2-dehydro-3-deoxyphosphooctonate aldolase (KDO 8-P synthase): N175_05155.
3. 3-Deoxy-D-manno-octulosonate 8-phosphate => 3-Deoxy-D-manno-octulosonate. Reaction R03350.
4. 3-Deoxy-D-manno-octulosonate => CMP-3-deoxy-D-manno-octulosonate. Reaction R03351.

## UDP-GlcA/GalA biosynthesis, UDP-Glc => UDP-GlcA => UDP-GalA (module M00999, complete in this genome)
1. UDP-glucose => UDP-glucuronate. UDP-glucose + H2O + 2 NAD+ <=> UDP-glucuronate + 2 NADH + 2 H+ (R00286, EC 1.1.1.22). Catalysed by UDPglucose 6-dehydrogenase: N175_02305, N175_10970.
2. UDP-glucuronate <=> UDP-D-galacturonate (R01385, EC 5.1.3.6). Catalysed by UDP-glucuronate 4-epimerase: N175_02300.

## UDP-Glc biosynthesis, Glc => UDP-Glc (module M00549, partly present)
1. alpha-D-Glucose => alpha-D-Glucose 6-phosphate. Reaction R01786 or R02189.
2. alpha-D-Glucose 6-phosphate => D-Glucose 1-phosphate. D-Glucose 1-phosphate <=> alpha-D-Glucose 6-phosphate (R00959, EC 5.4.2.2). Catalysed by phosphoglucomutase: N175_05505.
3. D-Glucose 1-phosphate => UDP-glucose. UTP + D-Glucose 1-phosphate <=> Diphosphate + UDP-glucose (R00289, EC 2.7.7.9). Catalysed by UTP--glucose-1-phosphate uridylyltransferase: N175_14045.

## GDP-Man biosynthesis, Fru-6P => GDP-Man (module M01000, partly present)
1. D-Fructose 6-phosphate <=> D-Mannose 6-phosphate. D-Mannose 6-phosphate <=> D-Fructose 6-phosphate (R00772, EC 5.3.1.8). Catalysed by mannose-6-phosphate isomerase: N175_08905.
2. D-Mannose 6-phosphate <=> D-Mannose 1-phosphate (R01818, EC 5.4.2.8). Catalysed by phosphomannomutase: N175_16290.
3. D-Mannose 1-phosphate => GDP-mannose. Reaction R00885.

## Further reactions
UDP-N-acetyl-alpha-D-glucosamine => UDP-2-acetamido-4-dehydro-2,6-dideoxyglucose. UDP-N-acetyl-alpha-D-glucosamine <=> UDP-2-acetamido-4-dehydro-2,6-dideoxyglucose + H2O (R10266, EC 4.2.1.135). Catalysed by UDP-N-acetylglucosamine 4,6-dehydratase: N175_02210.
Sedoheptulose 7-phosphate <=> D-glycero-beta-D-manno-Heptose 7-phosphate (R05645, EC 5.3.1.28). Catalysed by D-sedoheptulose 7-phosphate isomerase: gmhA (N175_04845).
ADP-D-glycero-beta-D-manno-heptose <=> ADP-L-glycero-beta-D-manno-heptose (R05176, EC 5.1.3.20). Catalysed by ADP-L-glycero-D-manno-heptose 6-epimerase: rfaD (N175_02070).
dTDP-4-oxo-6-deoxy-D-glucose <=> dTDP-4-dehydro-beta-L-rhamnose (R06514, EC 5.1.3.13). Catalysed by dTDP-4-dehydrorhamnose 3,5-epimerase: N175_02090.
Sedoheptulose 7-phosphate <=> D-glycero-alpha-D-manno-Heptose 7-phosphate (R09769, EC 5.3.1.28). Catalysed by D-sedoheptulose 7-phosphate isomerase: gmhA.
alpha-D-Galactose => alpha-D-Galactose 1-phosphate. ATP + alpha-D-Galactose <=> ADP + alpha-D-Galactose 1-phosphate (R01092, EC 2.7.1.6). Catalysed by galactokinase: N175_04355.
UDP-N-acetyl-D-mannosamine => UDP-N-acetyl-D-mannosaminouronate. UDP-N-acetyl-D-mannosamine + 2 NAD+ + H2O <=> UDP-N-acetyl-D-mannosaminouronate + 2 NADH + 2 H+ (R03317, EC 1.1.1.336). Catalysed by UDP-N-acetyl-D-mannosaminuronic acid dehydrogenase: wecC (N175_10975).
D-Glucose 1-phosphate => ADP-glucose. ATP + D-Glucose 1-phosphate <=> Diphosphate + ADP-glucose (R00948, EC 2.7.7.27). Catalysed by glucose-1-phosphate adenylyltransferase: glgC (N175_09440), glgC (N175_15230).
alpha-D-Glucose 6-phosphate <=> D-Fructose 6-phosphate (R13199, EC 5.3.1.9). Catalysed by glucose-6-phosphate isomerase: pgi (N175_14165).
D-Fructose => D-Fructose 6-phosphate. ATP + D-Fructose <=> ADP + D-Fructose 6-phosphate (R00760, EC 2.7.1.4). Catalysed by fructokinase: N175_07570, N175_07650.

## Modules complete in this genome
CMP-KDO biosynthesis, ribulose-5P => CMP-KDO (M00063)
ADP-LDmanHep biosynthesis, sedoheptulose-7P => ADP-LDmanHep (M00064)
UDP-Gal biosynthesis, Gal => UDP-Gal (M00554)
dTDP-L-Rha biosynthesis, Glc-1P => dTDP-L-Rha (M00793)
UDP-GlcNAc biosynthesis, prokaryotes, Fru-6P => UDP-GlcNAc (M00909)
UDP-MurNAc biosynthesis, Fru-6P => UDP-MurNAc (M00995)
UDP-GlcA/GalA biosynthesis, UDP-Glc => UDP-GlcA => UDP-GalA (M00999)
UDP-QuiNAc biosynthesis, UDP-GlcNAc => UDP-QuiNAc (M01009)
